A KEGG organism pathway
Organism: Mya arenaria (softshell) (Eukaryotes > Animals > other Protostomes > Mollusks)
The steps and any description are KEGG's general ones. This genome's genes are matched to them by orthology.
Only part of this genome's gene assignments is listed here. (part 4 of 8)

Reaction sequence 75
4. Acetyl-[acyl-carrier protein] + Malonyl-[acyl-carrier protein] <=> Acetoacetyl-[acp]. Acetyl-[acyl-carrier protein] + Malonyl-[acyl-carrier protein] <=> Acetoacetyl-[acp] + CO2 + Acyl-carrier protein (R04355, EC 2.3.1.179). Catalysed by 3-oxoacyl-[acyl-carrier-protein] synthase II: 128231141.

Reaction sequence 76 (genes listed for only part of it)
1. GTP <=> (8S)-3',8-Cyclo-7,8-dihydroguanosine 5'-triphosphate. GTP + S-Adenosyl-L-methionine + Reduced acceptor <=> (8S)-3',8-Cyclo-7,8-dihydroguanosine 5'-triphosphate + 5'-Deoxyadenosine + L-Methionine + Acceptor (R09394, EC 4.1.99.22). Catalysed by GTP 3',8-cyclase / cyclic pyranopterin monophosphate synthase: 128208147.
2. (8S)-3',8-Cyclo-7,8-dihydroguanosine 5'-triphosphate <=> Precursor Z. (8S)-3',8-Cyclo-7,8-dihydroguanosine 5'-triphosphate + H2O <=> Precursor Z + Diphosphate (R11372, EC 4.6.1.17). Catalysed by GTP 3',8-cyclase / cyclic pyranopterin monophosphate synthase: 128208147.
3. Precursor Z <=> Molybdopterin. Precursor Z + 2 Thiocarboxy-[sulfur-carrier protein] <=> Molybdopterin + 2 Sulfur-carrier protein (R09395, EC 2.8.1.12). Catalysed by molybdopterin synthase catalytic subunit: 128225858.
4. Molybdopterin <=> Adenylated molybdopterin. Reaction R09726.
5. Adenylated molybdopterin <=> Molybdoenzyme molybdenum cofactor. Reaction R09735.

Reaction sequence 77 (genes listed for only part of it)
1. Pregnenolone <=> 17alpha-Hydroxypregnenolone. Reaction R03783.
2. 17alpha-Hydroxypregnenolone <=> Dehydroepiandrosterone. Reaction R08517.
3. Dehydroepiandrosterone <=> Androstenedione. Dehydroepiandrosterone + NAD+ <=> Androstenedione + NADH + H+ (R01837, EC 1.1.1.145, 5.3.3.1). Catalysed by 3beta-hydroxy-Delta5-steroid dehydrogenase / steroid Delta-isomerase: 128232575.
4. Androstenedione <=> Testosterone. Testosterone + NAD+ <=> Androstenedione + NADH + H+ (R01836, EC 1.1.1.239). Catalysed by 17beta-estradiol 17-dehydrogenase / 3alpha(17beta)-hydroxysteroid dehydrogenase (NAD+): 128232359; 17beta-estradiol 17-dehydrogenase / 3alpha(17beta)-hydroxysteroid dehydrogenase (NAD+) / 3-oxoacyl-[acyl-carrier protein] reductase alpha subunit: 128223033.
5. Testosterone <=> Dihydrotestosterone. Dihydrotestosterone + NADP+ <=> Testosterone + NADPH + H+ (R02497, EC 1.3.1.22). Catalysed by 3-oxo-5-alpha-steroid 4-dehydrogenase 1: 128214790; 3-oxo-5-alpha-steroid 4-dehydrogenase 3 / polyprenol reductase: 128229304.

Reaction sequence 78 (genes listed for only part of it)
1. L-Glutamate <=> 4-Aminobutanoate. L-Glutamate <=> 4-Aminobutanoate + CO2 (R00261, EC 4.1.1.15). Catalysed by glutamate decarboxylase: 128235457.
2. 4-Aminobutanoate <=> Succinate semialdehyde. 4-Aminobutanoate + 2-Oxoglutarate <=> Succinate semialdehyde + L-Glutamate (R01648, EC 2.6.1.19). Catalysed by 4-aminobutyrate aminotransferase / (S)-3-amino-2-methylpropionate transaminase: 128219850, 128242798.
3. Succinate semialdehyde <=> Succinate. Reaction R00713 or R00714.

Reaction sequence 79 (genes listed for only part of it)
1. L-Tryptophan <=> 5-Hydroxy-L-tryptophan. Tetrahydrobiopterin + L-Tryptophan + Oxygen <=> 5-Hydroxy-L-tryptophan + Dihydrobiopterin + H2O (R01814, EC 1.14.16.4). Catalysed by tryptophan 5-monooxygenase: 128236528.
2. 5-Hydroxy-L-tryptophan <=> Serotonin. 5-Hydroxy-L-tryptophan <=> Serotonin + CO2 (R02701, EC 4.1.1.28). Catalysed by aromatic-L-amino-acid/L-tryptophan decarboxylase: 128235966, 128241039.
3. Serotonin <=> N-Acetylserotonin. Reaction R02911.
4. N-Acetylserotonin <=> Melatonin. Reaction R03130.

Reaction sequence 80 (genes listed for only part of it)
1. Phosphatidate <=> CDP-diacylglycerol. CTP + Phosphatidate <=> Diphosphate + CDP-diacylglycerol (R01799, EC 2.7.7.41). Catalysed by phosphatidate cytidylyltransferase: 128244387.
2. CDP-diacylglycerol <=> Phosphatidylserine. Reaction R01800.
3. Phosphatidylserine <=> Phosphatidylethanolamine. Phosphatidylserine <=> Phosphatidylethanolamine + CO2 (R02055, EC 4.1.1.65). Catalysed by phosphatidylserine decarboxylase: 128231294.

Reaction sequence 81 (genes listed for only part of it)
1. UDP-glucose <=> UDP-glucuronate. UDP-glucose + H2O + 2 NAD+ <=> UDP-glucuronate + 2 NADH + 2 H+ (R00286, EC 1.1.1.22). Catalysed by UDPglucose 6-dehydrogenase: 128228084.
2. UDP-glucuronate <=> UDP-D-xylose. UDP-glucuronate <=> UDP-D-xylose + CO2 (R01384, EC 4.1.1.35). Catalysed by UDP-glucuronate decarboxylase: 128219877, 128231496.
3. UDP-D-xylose <=> UDP-L-arabinose. Reaction R01473.

Further reactions
  Butyryl-[acp] + Malonyl-[acyl-carrier protein] <=> 3-Oxohexanoyl-[acp]. Butyryl-[acp] + Malonyl-[acyl-carrier protein] <=> 3-Oxohexanoyl-[acp] + CO2 + Acyl-carrier protein (R04952, EC 2.3.1.179). Catalysed by 3-oxoacyl-[acyl-carrier-protein] synthase II: 128231141.
  Hexanoyl-[acp] + Malonyl-[acyl-carrier protein] <=> 3-Oxooctanoyl-[acp]. Hexanoyl-[acp] + Malonyl-[acyl-carrier protein] <=> 3-Oxooctanoyl-[acp] + CO2 + Acyl-carrier protein (R04957, EC 2.3.1.179). Catalysed by 3-oxoacyl-[acyl-carrier-protein] synthase II: 128231141.
  Octanoyl-[acp] + Malonyl-[acyl-carrier protein] <=> 3-Oxodecanoyl-[acp]. Octanoyl-[acp] + Malonyl-[acyl-carrier protein] <=> 3-Oxodecanoyl-[acp] + CO2 + Acyl-carrier protein (R04960, EC 2.3.1.179). Catalysed by 3-oxoacyl-[acyl-carrier-protein] synthase II: 128231141.
  Decanoyl-[acp] + Malonyl-[acyl-carrier protein] <=> 3-Oxododecanoyl-[acp]. Decanoyl-[acp] + Malonyl-[acyl-carrier protein] <=> 3-Oxododecanoyl-[acp] + CO2 + Acyl-carrier protein (R04963, EC 2.3.1.179). Catalysed by 3-oxoacyl-[acyl-carrier-protein] synthase II: 128231141.
  Dodecanoyl-[acyl-carrier protein] + Malonyl-[acyl-carrier protein] <=> 3-Oxotetradecanoyl-[acp]. Dodecanoyl-[acyl-carrier protein] + Malonyl-[acyl-carrier protein] <=> 3-Oxotetradecanoyl-[acp] + CO2 + Acyl-carrier protein (R04726, EC 2.3.1.179). Catalysed by 3-oxoacyl-[acyl-carrier-protein] synthase II: 128231141.
  Tetradecanoyl-[acp] + Malonyl-[acyl-carrier protein] <=> 3-Oxohexadecanoyl-[acp]. Tetradecanoyl-[acp] + Malonyl-[acyl-carrier protein] <=> 3-Oxohexadecanoyl-[acp] + CO2 + Acyl-carrier protein (R04968, EC 2.3.1.179). Catalysed by 3-oxoacyl-[acyl-carrier-protein] synthase II: 128231141.
  7alpha-Hydroxycholest-4-en-3-one <=> 4-Cholesten-7alpha,12alpha-diol-3-one. 7alpha-Hydroxycholest-4-en-3-one + [Reduced NADPH---hemoprotein reductase] + Oxygen <=> 4-Cholesten-7alpha,12alpha-diol-3-one + [Oxidized NADPH---hemoprotein reductase] + H2O (R04826, EC 1.14.14.139). Catalysed by sterol 12-alpha-hydroxylase: 128217726.
  (25R)-3alpha,7alpha,12alpha-Trihydroxy-5beta-cholestan-26-oyl-CoA <=> (25S)-3alpha,7alpha,12alpha-Trihydroxy-5beta-cholestan-26-oyl-CoA (R08734, EC 5.1.99.4). Catalysed by alpha-methylacyl-CoA racemase: 128229170.
  (24E)-3alpha,7alpha,12alpha-Trihydroxy-5beta-cholest-24-enoyl-CoA <=> (24R,25R)-3alpha,7alpha,12alpha,24-Tetrahydroxy-5beta-cholestanoyl-CoA. (24R,25R)-3alpha,7alpha,12alpha,24-Tetrahydroxy-5beta-cholestanoyl-CoA <=> (24E)-3alpha,7alpha,12alpha-Trihydroxy-5beta-cholest-24-enoyl-CoA + H2O (R04813, EC 4.2.1.107). Catalysed by (3R)-3-hydroxyacyl-CoA dehydrogenase / 3a,7a,12a-trihydroxy-5b-cholest-24-enoyl-CoA hydratase / enoyl-CoA hydratase 2: 128227576.
  (24R,25R)-3alpha,7alpha,12alpha,24-Tetrahydroxy-5beta-cholestanoyl-CoA <=> 3alpha,7alpha,12alpha-Trihydroxy-5beta-24-oxocholestanoyl-CoA. (24R,25R)-3alpha,7alpha,12alpha,24-Tetrahydroxy-5beta-cholestanoyl-CoA + NAD+ <=> 3alpha,7alpha,12alpha-Trihydroxy-5beta-24-oxocholestanoyl-CoA + NADH + H+ (R04812, EC 1.1.1.-). Catalysed by (3R)-3-hydroxyacyl-CoA dehydrogenase / 3a,7a,12a-trihydroxy-5b-cholest-24-enoyl-CoA hydratase / enoyl-CoA hydratase 2: 128227576.
  Choloyl-CoA <=> Cholic acid. Choloyl-CoA + H2O <=> Cholic acid + CoA (R07296, EC 3.1.2.27). Catalysed by acyl-CoA thioesterase 8: 128243576.
  (25R)-3alpha,7alpha-Dihydroxy-5beta-cholestanoyl-CoA <=> (25S)-3alpha,7alpha-Dihydroxy-5beta-cholestanoyl-CoA (R08739, EC 5.1.99.4). Catalysed by alpha-methylacyl-CoA racemase: 128229170.
  (24E)-3alpha,7alpha-Dihydroxy-5beta-cholest-24-enoyl-CoA <=> (24R,25R)-3alpha,7alpha,24-Trihydroxy-5beta-cholestanoyl-CoA. (24E)-3alpha,7alpha-Dihydroxy-5beta-cholest-24-enoyl-CoA + H2O <=> (24R,25R)-3alpha,7alpha,24-Trihydroxy-5beta-cholestanoyl-CoA (R04809, EC 4.2.1.107). Catalysed by (3R)-3-hydroxyacyl-CoA dehydrogenase / 3a,7a,12a-trihydroxy-5b-cholest-24-enoyl-CoA hydratase / enoyl-CoA hydratase 2: 128227576.
  (24R,25R)-3alpha,7alpha,24-Trihydroxy-5beta-cholestanoyl-CoA <=> 3alpha,7alpha-Dihydroxy-5beta-24-oxocholestanoyl-CoA. (24R,25R)-3alpha,7alpha,24-Trihydroxy-5beta-cholestanoyl-CoA + NAD+ <=> 3alpha,7alpha-Dihydroxy-5beta-24-oxocholestanoyl-CoA + NADH + H+ (R04810, EC 1.1.1.-). Catalysed by (3R)-3-hydroxyacyl-CoA dehydrogenase / 3a,7a,12a-trihydroxy-5b-cholest-24-enoyl-CoA hydratase / enoyl-CoA hydratase 2: 128227576.
  Chenodeoxycholoyl-CoA <=> Chenodeoxycholate. Chenodeoxycholate + CoA <=> Chenodeoxycholoyl-CoA + H2O (R03974, EC 3.1.2.27). Catalysed by acyl-CoA thioesterase 8: 128243576.
  4alpha-Methyl-5alpha-ergosta-8,14,24(28)-trien-3beta-ol <=> 4alpha-Methylfecosterol. 4alpha-Methyl-5alpha-ergosta-8,14,24(28)-trien-3beta-ol + NADPH + H+ <=> 4alpha-Methylfecosterol + NADP+ (R07483, EC 1.3.1.70). Catalysed by Delta14-sterol reductase: 128209699.
  4alpha-Methylfecosterol <=> 24-Methylenelophenol (R07484, EC 5.3.3.5). Catalysed by cholestenol Delta-isomerase: 128217873.
  5-Dehydroavenasterol <=> Isofucosterol (R07487, EC 1.3.1.21). Catalysed by 7-dehydrocholesterol reductase: 128230743.
  Isofucosterol <=> beta-Sitosterol. Isofucosterol + NADPH + H+ <=> beta-Sitosterol + NADP+ (R07488, EC 1.3.1.-). Catalysed by Delta24-sterol reductase: 128213589.
  5-Dehydroepisterol <=> 24-Methylenecholesterol (R07492, EC 1.3.1.21). Catalysed by 7-dehydrocholesterol reductase: 128230743.
  24-Methylenecholesterol <=> Campesterol. 24-Methylenecholesterol + NADPH + H+ <=> Campesterol + NADP+ (R07493, EC 1.3.1.-). Catalysed by Delta24-sterol reductase: 128213589.
  (3S)-Citramalyl-CoA <=> Acetyl-CoA + Pyruvate (R00237, EC 4.1.3.25). Catalysed by (S)-citramalyl-CoA lyase: 128236549.
  4,4-Dimethyl-5alpha-cholesta-8,14,24-trien-3beta-ol <=> 14-Demethyllanosterol. 14-Demethyllanosterol + NADP+ <=> 4,4-Dimethyl-5alpha-cholesta-8,14,24-trien-3beta-ol + NADPH + H+ (R05639, EC 1.3.1.70). Catalysed by Delta14-sterol reductase: 128209699.
  3-Keto-4-methylzymosterol <=> 4alpha-Methylzymosterol. 3-Keto-4-methylzymosterol + NADPH + H+ <=> 4alpha-Methylzymosterol + NADP+ (R07495, EC 1.1.1.270). Catalysed by 17beta-estradiol 17-dehydrogenase / 3beta-hydroxysteroid 3-dehydrogenase: 128233705.
  Zymosterone <=> Zymosterol. Zymosterone + NADPH + H+ <=> Zymosterol + NADP+ (R12405, EC 1.1.1.270). Catalysed by 17beta-estradiol 17-dehydrogenase / 3beta-hydroxysteroid 3-dehydrogenase: 128233705.
  Zymosterol <=> 5alpha-Cholest-8-en-3beta-ol. Zymosterol + NADPH + H+ <=> 5alpha-Cholest-8-en-3beta-ol + NADP+ (R07498, EC 1.3.1.72). Catalysed by Delta24-sterol reductase: 128213589.
  5alpha-Cholest-8-en-3beta-ol <=> Lathosterol. Lathosterol <=> 5alpha-Cholest-8-en-3beta-ol (R03353, EC 5.3.3.5). Catalysed by cholestenol Delta-isomerase: 128217873.
  7-Dehydrocholesterol <=> Cholesterol. Cholesterol + NAD+ <=> 7-Dehydrocholesterol + NADH + H+ (R01451, EC 1.3.1.21). Catalysed by 7-dehydrocholesterol reductase: 128230743.
  7-Dehydrocholesterol <=> Cholesterol. Cholesterol + NADP+ <=> 7-Dehydrocholesterol + NADPH + H+ (R01456, EC 1.3.1.21). Catalysed by 7-dehydrocholesterol reductase: 128230743.
  3-Oxo-OPC8-CoA <=> OPC6-CoA. OPC6-CoA + Acetyl-CoA <=> CoA + 3-Oxo-OPC8-CoA (R07891, EC 2.3.1.16). Catalysed by acetyl-CoA acyltransferase 1: 128236719.
  3-Oxo-OPC6-CoA <=> OPC4-CoA. OPC4-CoA + Acetyl-CoA <=> CoA + 3-Oxo-OPC6-CoA (R07895, EC 2.3.1.16). Catalysed by acetyl-CoA acyltransferase 1: 128236719.
  3-Oxo-OPC4-CoA <=> (+)-7-Isojasmonic acid CoA. (+)-7-Isojasmonic acid CoA + Acetyl-CoA <=> CoA + 3-Oxo-OPC4-CoA (R07899, EC 2.3.1.16). Catalysed by acetyl-CoA acyltransferase 1: 128236719.
  L-Phenylalanine <=> trans-Cinnamate. L-Phenylalanine <=> trans-Cinnamate + Ammonia (R00697, EC 4.3.1.24). Catalysed by phenylalanine ammonia-lyase: 128237618, 128238809, 128239123, 128239213.
  4-Coumarate <=> p-Coumaroyl-CoA. ATP + 4-Coumarate + CoA <=> AMP + Diphosphate + p-Coumaroyl-CoA (R01616, EC 6.2.1.12). Catalysed by 4-coumarate--CoA ligase: 128209994, 128235435.
  Pyruvate <=> Oxaloacetate. ATP + Pyruvate + HCO3- <=> ADP + Orthophosphate + Oxaloacetate (R00344, EC 6.4.1.1). Catalysed by pyruvate carboxylase: 128207254.
  Citrate <=> Acetyl-CoA. ATP + Citrate + CoA <=> ADP + Orthophosphate + Acetyl-CoA + Oxaloacetate (R00352, EC 2.3.3.8). Catalysed by ATP citrate (pro-S)-lyase: 128240238.
  (2S)-Ethylmalonyl-CoA <=> (2R)-Ethylmalonyl-CoA (R09979, EC 5.1.99.1). Catalysed by methylmalonyl-CoA/ethylmalonyl-CoA epimerase: 128229258.
  2-Oxoglutarate <=> L-Glutamate. L-Glutamate + NADP+ + H2O <=> 2-Oxoglutarate + Ammonia + NADPH + H+ (R00248, EC 1.4.1.3). Catalysed by glutamate dehydrogenase (NAD(P)+): 128222069.
  7,8-Dihydroneopterin 3'-triphosphate <=> 7,8-Dihydroneopterin. 7,8-Dihydroneopterin 3'-triphosphate + 3 H2O <=> 7,8-Dihydroneopterin + 3 Orthophosphate (R04620, EC 3.1.3.1). Catalysed by alkaline phosphatase: 128225829, 128244535.
  Dihydropteroate <=> Dihydrofolate. ATP + Dihydropteroate + L-Glutamate <=> ADP + Orthophosphate + Dihydrofolate (R02237, EC 6.3.2.17). Catalysed by folylpolyglutamate synthase: 128224785.
  S-Adenosyl-L-methionine <=> S-Adenosylmethioninamine. S-Adenosyl-L-methionine + H+ <=> S-Adenosylmethioninamine + CO2 (R00178, EC 4.1.1.50). Catalysed by S-adenosylmethionine decarboxylase: 128238155.
  5-Methylthio-D-ribose <=> S-Methyl-5-thio-D-ribose 1-phosphate. ATP + 5-Methylthio-D-ribose <=> ADP + S-Methyl-5-thio-D-ribose 1-phosphate (R04143, EC 2.7.1.100). Catalysed by 5-methylthioribose kinase: 128246533.
  5'-Methylthioadenosine <=> S-Methyl-5-thio-D-ribose 1-phosphate. 5'-Methylthioadenosine + Orthophosphate <=> Adenine + S-Methyl-5-thio-D-ribose 1-phosphate (R01402, EC 2.4.2.28). Catalysed by 5'-methylthioadenosine phosphorylase: 128213814.
  S-Methyl-5-thio-D-ribose 1-phosphate <=> S-Methyl-5-thio-D-ribulose 1-phosphate (R04420, EC 5.3.1.23). Catalysed by methylthioribose-1-phosphate isomerase: 128214061.
  S-Methyl-5-thio-D-ribulose 1-phosphate <=> 2,3-Diketo-5-methylthiopentyl-1-phosphate. S-Methyl-5-thio-D-ribulose 1-phosphate <=> 2,3-Diketo-5-methylthiopentyl-1-phosphate + H2O (R07392, EC 4.2.1.109). Catalysed by methylthioribulose-1-phosphate dehydratase: 128230346.
  1,2-Dihydroxy-5-(methylthio)pent-1-en-3-one <=> 4-Methylthio-2-oxobutanoic acid. 1,2-Dihydroxy-5-(methylthio)pent-1-en-3-one + Oxygen <=> 4-Methylthio-2-oxobutanoic acid + Formate (R07364, EC 1.13.11.54). Catalysed by 1,2-dihydroxy-3-keto-5-methylthiopentene dioxygenase: 128206570.
  3-Methyl-2-oxobutanoic acid <=> L-Valine. L-Valine + 2-Oxoglutarate <=> 3-Methyl-2-oxobutanoic acid + L-Glutamate (R01214, EC 2.6.1.42). Catalysed by branched-chain amino acid aminotransferase: 128231606.
  (S)-3-Methyl-2-oxopentanoic acid <=> L-Isoleucine. L-Isoleucine + 2-Oxoglutarate <=> (S)-3-Methyl-2-oxopentanoic acid + L-Glutamate (R02199, EC 2.6.1.42). Catalysed by branched-chain amino acid aminotransferase: 128231606.
  L-Serine <=> Hydroxypyruvate. L-Serine + Glyoxylate <=> Hydroxypyruvate + Glycine (R00588, EC 2.6.1.45). Catalysed by alanine-glyoxylate transaminase / serine-glyoxylate transaminase / serine-pyruvate transaminase: 128202984.
  D-Glycerate <=> 2-Phospho-D-glycerate. D-Glycerate + ATP <=> 2-Phospho-D-glycerate + ADP (R08572, EC 2.7.1.165). Catalysed by glycerate 2-kinase: 128216673.
  alpha-D-Glucose 6-phosphate <=> beta-D-Glucose 6-phosphate (R02739, EC 5.1.3.15, 5.3.1.9). Catalysed by glucose-6-phosphate 1-epimerase: 128227912; glucose-6-phosphate isomerase: 128243229.
  L-Glutamate <=> L-Glutamyl-tRNA(Glu). tRNA(Glu) + L-Glutamate + ATP <=> L-Glutamyl-tRNA(Glu) + Diphosphate + AMP (R05578, EC 6.1.1.17). Catalysed by bifunctional glutamyl/prolyl-tRNA synthetase: 128208302.
  5-Aminolevulinate <=> Porphobilinogen. 2 5-Aminolevulinate <=> Porphobilinogen + 2 H2O (R00036, EC 4.2.1.24). Catalysed by porphobilinogen synthase: 128224025.
  Protoporphyrinogen IX <=> Protoporphyrin. Protoporphyrinogen IX + 3 Oxygen <=> Protoporphyrin + 3 Hydrogen peroxide (R03222, EC 1.3.3.4). Catalysed by protoporphyrinogen/coproporphyrinogen III oxidase: 128224271.
  Protoporphyrin <=> Heme. Protoporphyrin + Fe2+ <=> Heme + 2 H+ (R00310, EC 4.98.1.1). Catalysed by protoporphyrin/coproporphyrin ferrochelatase: 128245705.
  2-Phosphoglycolate <=> Glycolate. 2-Phosphoglycolate + H2O <=> Glycolate + Orthophosphate (R01334, EC 3.1.3.18). Catalysed by phosphoglycolate phosphatase: 128232529.
  Glyoxylate + L-Glutamate <=> 2-Oxoglutarate + Glycine. Glycine + 2-Oxoglutarate <=> Glyoxylate + L-Glutamate (R00372, EC 2.6.1.44). Catalysed by alanine-glyoxylate transaminase / (R)-3-amino-2-methylpropionate-pyruvate transaminase: 128243354; alanine-glyoxylate transaminase / serine-glyoxylate transaminase / serine-pyruvate transaminase: 128202984.
  Glyoxylate <=> Glycine. L-Alanine + Glyoxylate <=> Pyruvate + Glycine (R00369, EC 2.6.1.44). Catalysed by alanine-glyoxylate transaminase / (R)-3-amino-2-methylpropionate-pyruvate transaminase: 128243354; alanine-glyoxylate transaminase / serine-glyoxylate transaminase / serine-pyruvate transaminase: 128202984.
  Malonyl-[acp] methyl ester <=> 3-Ketoglutaryl-[acp] methyl ester. Malonyl-[acp] methyl ester + Malonyl-[acyl-carrier protein] <=> 3-Ketoglutaryl-[acp] methyl ester + CO2 + Acyl-carrier protein (R10115, EC 2.3.1.179). Catalysed by 3-oxoacyl-[acyl-carrier-protein] synthase II: 128231141.
  Glutaryl-[acp] methyl ester <=> 3-Ketopimeloyl-[acp] methyl ester. Glutaryl-[acp] methyl ester + Malonyl-[acyl-carrier protein] <=> 3-Ketopimeloyl-[acp] methyl ester + CO2 + Acyl-carrier protein (R10119, EC 2.3.1.179). Catalysed by 3-oxoacyl-[acyl-carrier-protein] synthase II: 128231141.
  Dodecanoyl-[acyl-carrier protein] <=> Dodecanoic acid. Dodecanoyl-[acyl-carrier protein] + H2O <=> Acyl-carrier protein + Dodecanoic acid (R04014, EC 3.1.2.21). Catalysed by medium-chain acyl-[acyl-carrier-protein] hydrolase: 128228096.
  Uridine <=> alpha-D-Ribose 1-phosphate. Uridine + Orthophosphate <=> Uracil + alpha-D-Ribose 1-phosphate (R01876, EC 2.4.2.3). Catalysed by uridine phosphorylase: 128235065.
  Riboflavin <=> FMN. ATP + Riboflavin <=> ADP + FMN (R00549, EC 2.7.1.26). Catalysed by riboflavin kinase: 128206423.
  FMN <=> FAD. ATP + FMN <=> Diphosphate + FAD (R00161, EC 2.7.7.2). Catalysed by FAD synthetase: 128231447.
  meso-2,6-Diaminoheptanedioate <=> L-Lysine. meso-2,6-Diaminoheptanedioate <=> L-Lysine + CO2 (R00451, EC 4.1.1.20). Catalysed by diaminopimelate decarboxylase: 128208963.
  beta-D-Glucuronoside <=> D-Glucuronate. H2O + beta-D-Glucuronoside <=> D-Glucuronate + Alcohol (R01478, EC 3.2.1.31). Catalysed by beta-glucuronidase: 128230200.
  D-Xylulose <=> D-Xylulose 5-phosphate. ATP + D-Xylulose <=> ADP + D-Xylulose 5-phosphate (R01639, EC 2.7.1.17). Catalysed by xylulokinase: 128234851.
  L-Cystathionine <=> L-Homocysteine. L-Cystathionine + H2O <=> L-Homocysteine + Ammonia + Pyruvate (R01286, EC 4.4.1.13). Catalysed by kynurenine---oxoglutarate transaminase / cysteine-S-conjugate beta-lyase / glutamine---phenylpyruvate transaminase: 128223810.
  L-Homocysteine <=> L-Methionine. 5-Methyltetrahydrofolate + L-Homocysteine <=> Tetrahydrofolate + L-Methionine (R00946, EC 2.1.1.13). Catalysed by 5-methyltetrahydrofolate--homocysteine methyltransferase: 128208185.
  Cob(II)yrinate a,c diamide <=> Adenosyl cobyrinate a,c diamide. 2 ATP + 2 Cob(II)yrinate a,c diamide + [Reduced NADPH---hemoprotein reductase] <=> 2 Triphosphate + 2 Adenosyl cobyrinate a,c diamide + [Oxidized NADPH---hemoprotein reductase] (R12184, EC 2.5.1.17). Catalysed by cob(I)alamin adenosyltransferase: 128229929.
  5-Carboxy-2-pentenoyl-CoA <=> (3S)-3-Hydroxyadipyl-CoA. 5-Carboxy-2-pentenoyl-CoA + H2O <=> (3S)-3-Hydroxyadipyl-CoA (R06942, EC 4.2.1.17). Catalysed by enoyl-CoA hydratase: 128217923; enoyl-CoA hydratase / 3-hydroxyacyl-CoA dehydrogenase / 3,2-trans-enoyl-CoA isomerase: 128244732; enoyl-CoA hydratase / long-chain 3-hydroxyacyl-CoA dehydrogenase: 128213656.
  (3S)-3-Hydroxyadipyl-CoA <=> 3-Oxoadipyl-CoA. (3S)-3-Hydroxyadipyl-CoA + NAD+ <=> 3-Oxoadipyl-CoA + NADH + H+ (R06941, EC 1.1.1.35). Catalysed by 3-hydroxyacyl-CoA dehydrogenase: 128245937; enoyl-CoA hydratase / 3-hydroxyacyl-CoA dehydrogenase / 3,2-trans-enoyl-CoA isomerase: 128244732.
  Coproporphyrinogen III <=> Coproporphyrin III. Coproporphyrinogen III + 3 Oxygen <=> Coproporphyrin III + 3 Hydrogen peroxide (R04178, EC 1.3.3.15). Catalysed by protoporphyrinogen/coproporphyrinogen III oxidase: 128224271.
  Coproporphyrin III <=> Fe-coproporphyrin III. Fe-coproporphyrin III + 2 H+ <=> Coproporphyrin III + Fe2+ (R11329, EC 4.99.1.9). Catalysed by protoporphyrin/coproporphyrin ferrochelatase: 128245705.
  D-Fructose 6-phosphate <=> D-Mannose 6-phosphate. D-Mannose 6-phosphate <=> D-Fructose 6-phosphate (R00772, EC 5.3.1.8). Catalysed by mannose-6-phosphate isomerase: 128220635.
  L-Galactose <=> L-Galactono-1,4-lactone. L-Galactose + NAD+ <=> L-Galactono-1,4-lactone + NADH + H+ (R07675, EC 1.1.1.122). Catalysed by D-threo-aldose 1-dehydrogenase: 128231796.
  Oxaloacetate <=> L-Aspartate. L-Aspartate + 2-Oxoglutarate <=> Oxaloacetate + L-Glutamate (R00355, EC 2.6.1.1). Catalysed by aspartate aminotransferase, cytoplasmic: 128211564; aspartate aminotransferase, mitochondrial: 128243591.
  7,8-Dihydroneopterin 3'-triphosphate <=> 6-Carboxy-5,6,7,8-tetrahydropterin. 7,8-Dihydroneopterin 3'-triphosphate + H2O <=> 6-Carboxy-5,6,7,8-tetrahydropterin + Acetaldehyde + Triphosphate (R09959, EC 4.1.2.50). Catalysed by 6-pyruvoyltetrahydropterin/6-carboxytetrahydropterin synthase: 128232339.
  Acetate <=> Acetyl-CoA. ATP + Acetate + CoA <=> AMP + Diphosphate + Acetyl-CoA (R00235, EC 6.2.1.1). Catalysed by acetyl-CoA synthetase: 128208774.
  2-Oxo-3-hydroxy-4-phosphobutanoate <=> O-Phospho-4-hydroxy-L-threonine. O-Phospho-4-hydroxy-L-threonine + 2-Oxoglutarate <=> 2-Oxo-3-hydroxy-4-phosphobutanoate + L-Glutamate (R05085, EC 2.6.1.52). Catalysed by phosphoserine aminotransferase: 128217174.
  Pyridoxine phosphate <=> Pyridoxal phosphate. Pyridoxine phosphate + Oxygen <=> Hydrogen peroxide + Pyridoxal phosphate (R00278, EC 1.4.3.5). Catalysed by pyridoxamine 5'-phosphate oxidase: 128240722.
  Phosphoenolpyruvate <=> 3-Phosphonopyruvate (R00661, EC 5.4.2.9). Catalysed by phosphoenolpyruvate phosphomutase: 128230325.
  3-Phosphonopyruvate <=> Phosphonoacetaldehyde. 3-Phosphonopyruvate <=> Phosphonoacetaldehyde + CO2 (R04053, EC 4.1.1.82). Catalysed by phosphonopyruvate decarboxylase: 128231744.
  Thiamin monophosphate <=> Thiamine. Thiamin monophosphate + H2O <=> Thiamine + Orthophosphate (R02135, EC 3.1.3.1). Catalysed by alkaline phosphatase: 128225829, 128244535.
  Thiamine <=> Thiamin diphosphate. ATP + Thiamine <=> AMP + Thiamin diphosphate (R00619, EC 2.7.6.2). Catalysed by thiamine pyrophosphokinase: 128234797.
  L-Tryptophan <=> Tryptamine. L-Tryptophan <=> Tryptamine + CO2 (R00685, EC 4.1.1.105, 4.1.1.28). Catalysed by aromatic-L-amino-acid/L-tryptophan decarboxylase: 128235966, 128241039.
  17alpha-Hydroxypregnenolone <=> 17alpha-Hydroxyprogesterone. 17alpha-Hydroxypregnenolone + NAD+ <=> 17alpha-Hydroxyprogesterone + NADH + H+ (R03327, EC 1.1.1.145, 5.3.3.1). Catalysed by 3beta-hydroxy-Delta5-steroid dehydrogenase / steroid Delta-isomerase: 128232575.
  17alpha-Hydroxyprogesterone <=> 5alpha-Pregnan-17alpha-ol-3,20-dione. 5alpha-Pregnan-17alpha-ol-3,20-dione + NADP+ <=> 17alpha-Hydroxyprogesterone + NADPH + H+ (R13215, EC 1.3.1.22). Catalysed by 3-oxo-5-alpha-steroid 4-dehydrogenase 1: 128214790.
  2-trans,6-trans-Farnesal <=> Farnesoic acid. 2-trans,6-trans-Farnesal + NAD+ + H2O <=> Farnesoic acid + NADH + H+ (R08146, EC 1.2.1.3). Catalysed by aldehyde dehydrogenase (NAD+): 128231138.
  Pregnenolone <=> Progesterone. Pregnenolone + NAD+ <=> Progesterone + NADH + H+ (R02216, EC 1.1.1.145, 5.3.3.1). Catalysed by 3beta-hydroxy-Delta5-steroid dehydrogenase / steroid Delta-isomerase: 128232575.
  L-Threonine <=> 2-Oxobutanoate. L-Threonine <=> 2-Oxobutanoate + Ammonia (R00996, EC 4.3.1.19). Catalysed by threonine dehydratase: 128214362; L-serine/L-threonine ammonia-lyase: 128231345.
  L-Tyrosine <=> Tyramine. L-Tyrosine <=> Tyramine + CO2 (R00736, EC 4.1.1.28). Catalysed by aromatic-L-amino-acid/L-tryptophan decarboxylase: 128235966, 128241039.
  (2R)-3-Sulfolactate <=> 3-Sulfopyruvate. (2R)-3-Sulfolactate + NAD+ <=> 3-Sulfopyruvate + NADH + H+ (R07136, EC 1.1.1.37). Catalysed by malate dehydrogenase: 128208778; malate dehydrogenase: 128230367.
  L-Aspartate <=> beta-Alanine. L-Aspartate <=> beta-Alanine + CO2 (R00489, EC 4.1.1.15). Catalysed by glutamate decarboxylase: 128235457.
  Acetoacetate <=> (R)-3-Hydroxybutanoate. (R)-3-Hydroxybutanoate + NAD+ <=> Acetoacetate + NADH + H+ (R01361, EC 1.1.1.30). Catalysed by 3-hydroxybutyrate dehydrogenase: 128202956, 128207168.
  Sarcosine <=> Glycine. Sarcosine + H2O + Oxygen <=> Glycine + Formaldehyde + Hydrogen peroxide (R00610, EC 1.5.3.1). Catalysed by sarcosine oxidase / L-pipecolate oxidase: 128231788.
  L-Serine <=> Pyruvate. L-Serine <=> Pyruvate + Ammonia (R00220, EC 4.3.1.17, 4.3.1.19). Catalysed by threonine dehydratase: 128214362; L-serine/L-threonine ammonia-lyase: 128231345.
  Spermine <=> 3-Aminopropanal. Spermine + Oxygen + H2O <=> Spermidine + 3-Aminopropanal + Hydrogen peroxide (R09076, EC 1.5.3.16, 1.5.3.17). Catalysed by polyamine oxidase: 128227614; polyamine oxidase: 128209629.
  3-Aminopropanal <=> beta-Alanine. 3-Aminopropanal + NAD+ + H2O <=> beta-Alanine + NADH + H+ (R00904, EC 1.2.1.3). Catalysed by aldehyde dehydrogenase (NAD+): 128231138; aldehyde dehydrogenase family 9 member A1: 128228880; aldehyde dehydrogenase family 7 member A1: 128228762.
  N-Acetyl-alpha-D-galactosamine 1-phosphate <=> UDP-N-acetyl-D-galactosamine. UTP + N-Acetyl-alpha-D-galactosamine 1-phosphate <=> Diphosphate + UDP-N-acetyl-D-galactosamine (R10183, EC 2.7.7.83). Catalysed by UDP-N-acetylglucosamine/UDP-N-acetylgalactosamine diphosphorylase: 128231340.
  Cortisol <=> Cortisone. Cortisol + NADP+ <=> Cortisone + NADPH + H+ (R02836, EC 1.1.1.146). Catalysed by corticosteroid 11-beta-dehydrogenase isozyme 1: 128222792.
  S-Adenosyl-L-methionine <=> S-Adenosyl-L-homocysteine. S-Adenosyl-L-methionine + DNA cytosine <=> S-Adenosyl-L-homocysteine + 5-Methylcytosine in DNA (R04858, EC 2.1.1.37). Catalysed by DNA (cytosine-5)-methyltransferase 1: 128224735; DNA (cytosine-5)-methyltransferase 3: 128234830.
  1D-myo-Inositol 1,3,4,5-tetrakisphosphate <=> 1D-myo-Inositol 1,3,4-trisphosphate. 1D-myo-Inositol 1,3,4,5-tetrakisphosphate + H2O <=> 1D-myo-Inositol 1,3,4-trisphosphate + Orthophosphate (R03430, EC 3.1.3.56). Catalysed by inositol polyphosphate 5-phosphatase INPP5J/K: 128231194.
  D-myo-Inositol 3,4-bisphosphate <=> 1D-myo-Inositol 3-phosphate. D-myo-Inositol 3,4-bisphosphate + H2O <=> 1D-myo-Inositol 3-phosphate + Orthophosphate (R04372, EC 3.1.3.66). Catalysed by inositol polyphosphate-4-phosphatase: 128227727.
  Glycerone <=> Glycerone phosphate. ATP + Glycerone <=> ADP + Glycerone phosphate (R01011, EC 2.7.1.29). Catalysed by triose/dihydroxyacetone kinase / FAD-AMP lyase (cyclizing): 128208771.
  N4-Acetylaminobutanal <=> 4-Acetamidobutanoate. N4-Acetylaminobutanal + NAD+ + H2O <=> 4-Acetamidobutanoate + NADH + H+ (R05050, EC 1.2.1.3). Catalysed by aldehyde dehydrogenase (NAD+): 128231138; aldehyde dehydrogenase family 9 member A1: 128228880; aldehyde dehydrogenase family 7 member A1: 128228762.
  Creatine <=> Phosphocreatine. ATP + Creatine <=> ADP + Phosphocreatine (R01881, EC 2.7.3.2). Catalysed by creatine kinase: 128208985.
  (S)-Malate <=> Pyruvate + CO2. (S)-Malate + NADP+ <=> Pyruvate + CO2 + NADPH + H+ (R00216, EC 1.1.1.40). Catalysed by malate dehydrogenase (oxaloacetate-decarboxylating)(NADP+): 128237298.
  Sulfate <=> Adenylyl sulfate. ATP + Sulfate <=> Diphosphate + Adenylyl sulfate (R00529, EC 2.7.7.4). Catalysed by 3'-phosphoadenosine 5'-phosphosulfate synthase: 128220081.
  Adenylyl sulfate <=> 3'-Phosphoadenylyl sulfate. ATP + Adenylyl sulfate <=> ADP + 3'-Phosphoadenylyl sulfate (R00509, EC 2.7.1.25). Catalysed by 3'-phosphoadenosine 5'-phosphosulfate synthase: 128220081.
  Sulfite <=> Hydrogen sulfide. Hydrogen sulfide + 3 NADP+ + 3 H2O <=> Sulfite + 3 NADPH + 3 H+ (R00858, EC 1.8.1.2). Catalysed by sulfite reductase (NADPH) flavoprotein alpha-component: 128231742.
  2,5-Dioxopentanoate <=> 2-Oxoglutarate. 2,5-Dioxopentanoate + NADP+ + H2O <=> 2-Oxoglutarate + NADPH + H+ (R00264, EC 1.2.1.3). Catalysed by aldehyde dehydrogenase (NAD+): 128231138.
  L-Ornithine <=> L-Glutamate 5-semialdehyde. L-Ornithine + 2-Oxoglutarate <=> L-Glutamate 5-semialdehyde + L-Glutamate (R00667, EC 2.6.1.13). Catalysed by ornithine--oxo-acid transaminase: 128212087.
  Phenylpyruvate <=> L-Phenylalanine. L-Phenylalanine + 2-Oxoglutarate <=> Phenylpyruvate + L-Glutamate (R00694, EC 2.6.1.1). Catalysed by aspartate aminotransferase, cytoplasmic: 128211564; aspartate aminotransferase, mitochondrial: 128243591.
  Calcidiol <=> Calcitriol. Calcidiol + 2 Reduced adrenal ferredoxin + 2 H+ + Oxygen <=> Calcitriol + Oxidized adrenal ferredoxin + H2O (R03610, EC 1.14.15.18). Catalysed by calcidiol 1-monooxygenase (25-hydroxyvitamin D3 1alpha-hydroxylase): 128243703.
  Betaine <=> N,N-Dimethylglycine. Betaine + L-Homocysteine <=> N,N-Dimethylglycine + L-Methionine (R02821, EC 2.1.1.5). Catalysed by betaine-homocysteine S-methyltransferase: 128218132, 128218565, 128239155.
  myo-Inositol <=> D-Glucuronate. myo-Inositol + Oxygen <=> D-Glucuronate + H2O (R01184, EC 1.13.99.1). Catalysed by inositol oxygenase: 128234990.
  N-Acetyl-D-glucosamine <=> N-Acetyl-D-glucosamine 6-phosphate. ATP + N-Acetyl-D-glucosamine <=> ADP + N-Acetyl-D-glucosamine 6-phosphate (R01201, EC 2.7.1.59). Catalysed by N-acetylglucosamine kinase: 128212441.
  O-Acetyl-L-serine + Hydrogen sulfide <=> L-Cysteine. O-Acetyl-L-serine + Hydrogen sulfide <=> L-Cysteine + Acetate (R00897, EC 2.5.1.47). Catalysed by cysteine synthase: 128209773.
  N-Acylsphingosine <=> Glucosylceramide. UDP-glucose + N-Acylsphingosine <=> UDP + Glucosylceramide (R01497, EC 2.4.1.80). Catalysed by ceramide glucosyltransferase: 128227773, 128231207.
  Sphingosine <=> Sphingosine 1-phosphate. Sphingosine + ATP <=> Sphingosine 1-phosphate + ADP (R01926, EC 2.7.1.91). Catalysed by sphingosine kinase: 128207994.
  Lc3Cer <=> Lc4Cer. UDP-D-galactose + Lc3Cer <=> UDP + Lc4Cer (R06006, EC 2.4.1.86). Catalysed by beta-1,3-galactosyltransferase 5: 128215072; beta-1,3-galactosyltransferase 2: 128232679.

Name of this pathway: Metabolic pathways - Mya arenaria (softshell)
KEGG pathway maea01100
